MetaCyc:L-serine biosynthesis I in an organism or community that the file does not name
Subsystem of Model Exported from COBRA Toolbox (emilpaulitz/PCM), a genome-scale metabolic model of an organism or community that the file does not name. It holds 11 reactions and 6 genes.

1. O-phospho-L-serine phosphohydrolase (R00582), EC 3.1.3.3
   H2O, water + O-Phosphoserine → Orthophosphate + Serine  (chloroplast)
   Genes: ATShahdara_1G27260

2. 3-Phospho-D-glycerate:NAD+ 2-oxidoreductase (R01513_EXP_1), EC 1.1.1.95
   3-Phosphoglycerate + Nicotinamide adenine dinucleotide → Nicotinamide adenine dinucleotide - reduced + H+, proton + 3-Phosphohydroxypyruvate  (chloroplast)
   Genes: ATShahdara_1G26430

3. 3-Phospho-D-glycerate:NAD+ 2-oxidoreductase (reversible) (R01513_REV_EXP_1), EC 1.1.1.95
   Nicotinamide adenine dinucleotide - reduced + H+, proton + 3-Phosphohydroxypyruvate → 3-Phosphoglycerate + Nicotinamide adenine dinucleotide  (chloroplast)
   Genes: ATShahdara_1G26430

4. 3-Phospho-D-glycerate:NAD+ 2-oxidoreductase (R01513_EXP_2), EC 1.1.1.95
   3-Phosphoglycerate + Nicotinamide adenine dinucleotide → Nicotinamide adenine dinucleotide - reduced + H+, proton + 3-Phosphohydroxypyruvate  (chloroplast)
   Genes: ATShahdara_3G28700

5. 3-Phospho-D-glycerate:NAD+ 2-oxidoreductase (reversible) (R01513_REV_EXP_2), EC 1.1.1.95
   Nicotinamide adenine dinucleotide - reduced + H+, proton + 3-Phosphohydroxypyruvate → 3-Phosphoglycerate + Nicotinamide adenine dinucleotide  (chloroplast)
   Genes: ATShahdara_3G28700

6. 3-Phospho-D-glycerate:NAD+ 2-oxidoreductase (R01513_EXP_3), EC 1.1.1.95
   3-Phosphoglycerate + Nicotinamide adenine dinucleotide → Nicotinamide adenine dinucleotide - reduced + H+, proton + 3-Phosphohydroxypyruvate  (chloroplast)
   Genes: ATShahdara_4G41230

7. 3-Phospho-D-glycerate:NAD+ 2-oxidoreductase (reversible) (R01513_REV_EXP_3), EC 1.1.1.95
   Nicotinamide adenine dinucleotide - reduced + H+, proton + 3-Phosphohydroxypyruvate → 3-Phosphoglycerate + Nicotinamide adenine dinucleotide  (chloroplast)
   Genes: ATShahdara_4G41230

8. 3-Phosphoserine:2-oxoglutarate aminotransferase (reversible) (R04173_REV_EXP_1), EC 2.6.1.52
   Glutamate + 3-Phosphohydroxypyruvate → alpha-Ketoglutarate, 2-Oxoglutarate + O-Phosphoserine  (chloroplast)
   Genes: ATShahdara_2G17210

9. 3-Phosphoserine:2-oxoglutarate aminotransferase (R04173_EXP_1), EC 2.6.1.52
   alpha-Ketoglutarate, 2-Oxoglutarate + O-Phosphoserine → Glutamate + 3-Phosphohydroxypyruvate  (chloroplast)
   Genes: ATShahdara_2G17210

10. 3-Phosphoserine:2-oxoglutarate aminotransferase (reversible) (R04173_REV_EXP_2), EC 2.6.1.52
   Glutamate + 3-Phosphohydroxypyruvate → alpha-Ketoglutarate, 2-Oxoglutarate + O-Phosphoserine  (chloroplast)
   Genes: ATShahdara_4G42630

11. 3-Phosphoserine:2-oxoglutarate aminotransferase (R04173_EXP_2), EC 2.6.1.52
   alpha-Ketoglutarate, 2-Oxoglutarate + O-Phosphoserine → Glutamate + 3-Phosphohydroxypyruvate  (chloroplast)
   Genes: ATShahdara_4G42630

Genes: ATShahdara_1G27260, ATShahdara_1G26430, ATShahdara_3G28700, ATShahdara_4G41230, ATShahdara_2G17210, ATShahdara_4G42630